1262837.0 (lanl/friendlyNets): Ubiquinone and other terpenoid-quinone biosynthesis
Organism: Clostridium sp. CAG:762
9 reactions.
The model file names no subsystems; reactions are grouped by the subsystem or pathway that their identifiers have in BiGG, VMH, KEGG or MetaCyc, so a group may be only a fragment of its pathway.

1. all-trans-octaprenyl-diphosphate:4-hydroxybenzoate 3-octaprenyltransferase, EC 2.5.1.-, 2.5.1.39
   4-Hydroxybenzoate + Farnesylfarnesylgeraniol => 3-Octaprenyl-4-hydroxybenzoate + PPi + H+  (cytosol)

2. Chorismate hydroxymutase, EC 5.4.4.2, 5.4.99.6
   Chorismate => Isochorismate  (cytosol)

3. 2-succinyl-5-enolpyruvyl-6-hydroxy-3-cyclohexene-1-carboxylate synthase, EC 2.2.1.9
   Isochorismate + 2-Oxoglutarate + H+ => CO2 + 2-Succinyl-5-enolpyruvyl-6-hydroxy-3-cyclohexene-1-carboxylate  (cytosol)

4. 2-succinyl-6-hydroxy-2,4-cyclohexadiene-1-carboxylate synthase, EC 4.2.99.20
   2-Succinyl-5-enolpyruvyl-6-hydroxy-3-cyclohexene-1-carboxylate => SHCHC + Pyruvate  (cytosol)

5. (1R,6R)-6-hydroxy-2-succinylcyclohexa-2,4-diene-1-carboxylate hydrolyase (2-succinylbenzoate-forming), EC 4.2.1.113
   SHCHC => H2O + Succinylbenzoate  (cytosol)

6. O-Succinylbenzoate:CoA ligase (AMP-forming), EC 6.2.1.26
   Succinylbenzoate + ATP + CoA => PPi + AMP + H+ + Succinylbenzoyl-CoA  (cytosol)

7. rxn03396, EC 1.14.13.-
   2-Octaprenyl-6-methoxyphenol + NADPH + O2 => H2O + NADP + H+ + 2-Octaprenyl-6-methoxy-1,4-benzoquinone  (cytosol)

8. rxn03397_c0, EC 2.1.1.201
   2-Octaprenyl-6-methoxy-1,4-benzoquinone + S-Adenosyl-L-methionine => 2-Octaprenyl-3-methyl-6-methoxy-1,4-benzoquinone + S-Adenosyl-homocysteine + H+  (cytosol)

9. 2-Octaprenyl-3-methyl-6-methoxy-1,4-benzoquinone ,NADPH2:oxygen oxidoreductase, EC 1.14.13.-
   NADPH + O2 + H+ + 2-Octaprenyl-3-methyl-6-methoxy-1,4-benzoquinone => 2-Octaprenyl-3-methyl-5-hydroxy-6-methoxy-1,4-benzoquinone + H2O + NADP  (cytosol)